# Glycerophospholipid metabolism - Serratia sp. JSRIV001
KEGG pathway serv00564
Organism: Serratia sp. JSRIV001 (Prokaryotes > Bacteria > Enterobacteria > Serratia)
The steps and any description are KEGG's general ones. This genome's genes are matched to them by orthology.
Only part of this genome's gene assignments is listed here.
Class: Metabolism > Lipid metabolism

[Phosphatidylethanolamine (PE) biosynthesis, PA => PS => PE (module M00093, complete in this genome)]
Step 1: Phosphatidate => CDP-diacylglycerol. Reaction R01799.
Step 2: CDP-diacylglycerol => Phosphatidylserine. CDP-diacylglycerol + L-Serine <=> CMP + Phosphatidylserine (R01800, EC 2.7.8.8). Catalysed by CDP-diacylglycerol---serine O-phosphatidyltransferase: pssA (KGP17_20880).
Step 3: Phosphatidylserine => Phosphatidylethanolamine. Phosphatidylserine <=> Phosphatidylethanolamine + CO2 (R02055, EC 4.1.1.65). Catalysed by phosphatidylserine decarboxylase: psd (KGP17_01820).

[Further reactions]
* sn-Glycerol 3-phosphate <=> Glycerone phosphate. sn-Glycerol 3-phosphate + NAD+ <=> Glycerone phosphate + NADH + H+ (R00842, EC 1.1.1.94). Catalysed by glycerol-3-phosphate dehydrogenase (NAD(P)+): gpsA (KGP17_26475).
* sn-Glycerol 3-phosphate <=> Glycerone phosphate. sn-Glycerol 3-phosphate + NADP+ <=> Glycerone phosphate + NADPH + H+ (R00844, EC 1.1.1.94). Catalysed by glycerol-3-phosphate dehydrogenase (NAD(P)+): gpsA.
* sn-Glycerol 3-phosphate <=> Glycerone phosphate. sn-Glycerol 3-phosphate + FAD <=> Glycerone phosphate + FADH2 (R00848, EC 1.1.5.3). Catalysed by glycerol-3-phosphate dehydrogenase: glpA (KGP17_01025), glpD (KGP17_25690); glycerol-3-phosphate dehydrogenase subunit C: glpC (KGP17_01035).
* sn-Glycerol 3-phosphate => 1-Acyl-sn-glycerol 3-phosphate. sn-Glycerol 3-phosphate + Acyl-CoA <=> 1-Acyl-sn-glycerol 3-phosphate + CoA (R00851, EC 2.3.1.15). Catalysed by glycerol-3-phosphate O-acyltransferase: plsB (KGP17_24790).
* 2-Acyl-sn-glycero-3-phosphoethanolamine => Phosphatidylethanolamine. Acyl-[acyl-carrier protein] + 2-Acyl-sn-glycero-3-phosphoethanolamine <=> Acyl-carrier protein + Phosphatidylethanolamine (R04864, EC 2.3.1.40). Catalysed by acyl-[acyl-carrier-protein]-phospholipid O-acyltransferase / long-chain-fatty-acid--[acyl-carrier-protein] ligase: aas (KGP17_21335).
* CDP-diacylglycerol => Phosphatidylglycerophosphate. CDP-diacylglycerol + sn-Glycerol 3-phosphate <=> CMP + Phosphatidylglycerophosphate (R01801, EC 2.7.8.5). Catalysed by CDP-diacylglycerol---glycerol-3-phosphate 3-phosphatidyltransferase: pgsA (KGP17_10450).
* Phosphatidylglycerophosphate => Phosphatidylglycerol. Phosphatidylglycerophosphate + H2O <=> Phosphatidylglycerol + Orthophosphate (R02029, EC 3.1.3.27). Catalysed by phosphatidylglycerophosphatase C: yfhb (KGP17_20200).
* Phosphatidylglycerol => Cardiolipin. 2 Phosphatidylglycerol <=> Cardiolipin + Glycerol (R07390, EC 2.7.8.-). Catalysed by cardiolipin synthase A/B: cls (KGP17_14045).

[Modules complete in this genome]
* Phosphatidylethanolamine (PE) biosynthesis, PA => PS => PE (M00093)
